AGORA2 Staphylococcus aureus A9719: Peptide metabolism
Organism: Staphylococcus aureus A9719
18 reactions and 3 genes.

- L-alanyl-L-aspartate + H2O ⇌ L-alanine + L-aspartate in the cytosol. Hydrolysis of L-alanyl-L-aspartate (EC 3.4.11.23), encoded by SAMG_RS12905 or SAMG_RS17450 or SAMG_RS08640.
- L-alanyl-L-glutamine + H2O ⇌ L-alanine + L-glutamine in the cytosol. Hydrolysis of L-alanyl-L-glutamine (EC 3.4.11.23), encoded by SAMG_RS12905 or SAMG_RS17450 or SAMG_RS08640.
- L-alanyl-L-glutamate + H2O ⇌ L-alanine + L-glutamate in the cytosol. Hydrolysis of L-alanyl-L-glutamate (EC 3.4.11.23), encoded by SAMG_RS12905 or SAMG_RS17450 or SAMG_RS08640.
- L-alanylglycine + H2O ⇌ L-alanine + Glycine in the cytosol. Hydrolysis of L-alanylglycine (EC 3.4.11.23), encoded by SAMG_RS12905 or SAMG_RS17450 or SAMG_RS08640.
- L-alanyl-L-histidine + H2O ⇌ L-alanine + L-histidine in the cytosol. Hydrolysis of L-alanyl-L-histidine (EC 3.4.11.23), encoded by SAMG_RS12905 or SAMG_RS17450 or SAMG_RS08640.
- L-alanyl-L-leucine + H2O ⇌ L-alanine + L-leucine in the cytosol. Hydrolysis of L-alanyl-L-leucine (EC 3.4.11.23), encoded by SAMG_RS12905 or SAMG_RS17450 or SAMG_RS08640.
- L-alanyl-L-threonine + H2O ⇌ L-alanine + L-threonine in the cytosol. Hydrolysis of L-alanyl-L-threonine (EC 3.4.11.23), encoded by SAMG_RS12905 or SAMG_RS17450 or SAMG_RS08640.
- H2O + L-methionyl-L-alanine ⇌ L-alanine + L-methionine in the cytosol. Hydrolysis of L-methionyl-L-alanine (EC 3.4.11.23), encoded by SAMG_RS12905 or SAMG_RS17450 or SAMG_RS08640.
- Glycyl-L-methionine + H2O ⇌ Glycine + L-methionine in the cytosol. Hydrolysis of Glycyl-L-methionine (EC 3.4.11.23), encoded by SAMG_RS12905 or SAMG_RS17450 or SAMG_RS08640.
- Glycyl-L-asparagine + H2O ⇌ L-asparagine + Glycine in the cytosol. Hydrolysis of Glycyl-L-asparagine (EC 3.4.11.23), encoded by SAMG_RS12905 or SAMG_RS17450 or SAMG_RS08640.
- Glycyl-L-aspartate + H2O ⇌ L-aspartate + Glycine in the cytosol. Hydrolysis of Glycyl-L-aspartate (EC 3.4.11.23), encoded by SAMG_RS12905 or SAMG_RS17450 or SAMG_RS08640.
- Glycyl-L-glutamine + H2O ⇌ L-glutamine + Glycine in the cytosol. Hydrolysis of Glycyl-L-glutamine (EC 3.4.11.23), encoded by SAMG_RS12905 or SAMG_RS17450 or SAMG_RS08640.
- Glycyl-L-glutamate + H2O ⇌ L-glutamate + Glycine in the cytosol. Hydrolysis of Glycyl-L-glutamate (EC 3.4.11.23), encoded by SAMG_RS12905 or SAMG_RS17450 or SAMG_RS08640.
- Glycylleucine + H2O ⇌ Glycine + L-leucine in the cytosol. Hydrolysis of Glycylleucine (EC 3.4.11.2), encoded by SAMG_RS12905 or SAMG_RS17450 or SAMG_RS08640.
- Glycylphenylalanine + H2O ⇌ Glycine + L-phenylalanine in the cytosol. Hydrolysis of Glycylphenylalanine (EC 3.4.11.2), encoded by SAMG_RS12905 or SAMG_RS17450 or SAMG_RS08640.
- Glycylproline + H2O ⇌ Glycine + L-proline in the cytosol. Hydrolysis of Prolylglycine (EC 3.4.13.18), encoded by SAMG_RS12905 or SAMG_RS17450 or SAMG_RS08640.
- Glycyl-L-tyrosine + H2O ⇌ Glycine + L-tyrosine in the cytosol. Hydrolysis of Glycyl-L-tyrosine (EC 3.4.11.23), encoded by SAMG_RS12905 or SAMG_RS17450 or SAMG_RS08640.
- Gly-Cys + H2O → L-cysteine + Glycine in the cytosol. Gly-Cys aminopeptidase, encoded by SAMG_RS12905 or SAMG_RS17450 or SAMG_RS08640.